A KEGG organism pathway
Organism: Streptococcus suis A7 (serotype 2) (Prokaryotes > Bacteria > Bacilli > Streptococcus)
Projected from a reference pathway through KEGG orthologs, so not all of it need apply to this organism.

[Reactions]
  L-Tyrosine <=> 3-(4-Hydroxyphenyl)pyruvate. L-Tyrosine + 2-Oxoglutarate <=> 3-(4-Hydroxyphenyl)pyruvate + L-Glutamate (R00734, EC 2.6.1.9). Catalysed by histidinol-phosphate aminotransferase: SSUA7_0761.
  3,4-Dihydroxyphenylethyleneglycol <=> 3,4-Dihydroxymandelaldehyde. 3,4-Dihydroxyphenylethyleneglycol + NAD+ <=> 3,4-Dihydroxymandelaldehyde + NADH + H+ (R04880, EC 1.1.1.1). Catalysed by acetaldehyde dehydrogenase / alcohol dehydrogenase: SSUA7_0262; alcohol dehydrogenase, propanol-preferring: adhA (SSUA7_0260).

[Compounds on the reference map, across all species]
Pyruvate; Succinate; L-Tyrosine; Fumarate; Phenol; Acetoacetate; Succinate semialdehyde; 3,4-Dihydroxy-L-phenylalanine; Tyramine; Hydroquinone; Homogentisate; L-Noradrenaline; 2,5-Dihydroxybenzoate; 4-Hydroxyphenylacetate; L-Adrenaline; 4-Coumarate; Dopaquinone; 4-Maleylacetoacetate; 3,5-Diiodo-L-tyrosine; 4-Fumarylacetoacetate; 3,4-Dihydroxyphenylacetate; 3-(4-Hydroxyphenyl)pyruvate; Maleic acid; L-Dopachrome; Thyroxine; Rosmarinate; Maleylpyruvate; N-Methyltyramine; Triiodothyronine; 3-Fumarylpyruvate; 3-Iodo-L-tyrosine; 2-Oxohept-3-enedioate; 4-Chlorophenylacetate; Dopamine; 4-Hydroxyphenylacetaldehyde; (R)-3-(4-Hydroxyphenyl)lactate; 3,4-Dihydroxyphenylacetaldehyde; 3-(3,4-Dihydroxyphenyl)pyruvate; 5-Carboxy-2-oxohept-3-enedioate; 5,6-Dihydroxyindole-2-carboxylate; 5-Carboxymethyl-2-hydroxymuconate; 3-Amino-3-(4-hydroxyphenyl)propanoate; 2-Hydroxy-5-carboxymethylmuconate semialdehyde; 4-(L-Alanin-3-yl)-2-hydroxy-cis,cis-muconate 6-semialdehyde; 5-(L-Alanin-3-yl)-2-hydroxy-cis,cis-muconate 6-semialdehyde; 4-Hydroxyphenylacetyl-CoA; 2-Hydroxy-3-(4-hydroxyphenyl)propenoate; 3,4-Dihydroxyphenylethyleneglycol; 3,4-Dihydroxymandelaldehyde; 5,6-Dihydroxyindole; Indole-5,6-quinone; 3,4-Dihydroxymandelate; 3-Methoxy-4-hydroxyphenylacetaldehyde; Homovanillate; 3-Methoxy-4-hydroxyphenylglycolaldehyde; 3-Methoxy-4-hydroxymandelate; Gentisate aldehyde; 3-Methoxytyramine; L-Metanephrine; L-Normetanephrine; 3-Hydroxyphenylacetate; 3-Methoxy-4-hydroxyphenylethyleneglycol; 4-Hydroxyphenylacetylglutamic acid; p-Hydroxyphenylacetylglycine; 2-Hydroxyhepta-2,4-dienedioate; 2-Carboxy-2,3-dihydro-5,6-dihydroxyindole; 4-Hydroxyphenylethanol; Salidroside; Stizolobate; Stizolobinate; Hordenine; 2,4-Dihydroxyhept-2-enedioate; 3,4-Dihydroxyphenylpropanoate; Cysteinyldopa; Phaeomelanin; Eumelanin; 5,6-Indolequinone-2-carboxylic acid; (R)-3-(3,4-Dihydroxyphenyl)lactate

This pathway is Tyrosine metabolism - Streptococcus suis A7 (serotype 2).
KEGG pathway ssf00350
Class: Metabolism > Amino acid metabolism

[Related pathways]
  Citrate cycle (TCA cycle); Phenylalanine metabolism; Phenylalanine, tyrosine and tryptophan biosynthesis; Pyruvate metabolism; Butanoate metabolism
